Glycosphingolipid biosynthesis-lacto and neolacto series in Homo sapiens
Subsystem of blankName (saracardoso/Metabolic_Models), a genome-scale metabolic model of Homo sapiens. It holds 40 reactions and 25 genes.

reaction | equation | compartment | EC | gene rule | PMID
MAR00859 | LacCer pool + UDP-N-acetylglucosamine => H+ + lc3Cer + UDP | cytosol | 2.4.1.206 | B3GNT5 | -
MAR00860 | lc3Cer + UDP-galactose => H+ + lc4Cer + UDP | cytosol | 2.4.1.86 | B3GALT2 or B3GALT1 or B3GALT5 | - Closed in the default model.
MAR00864 | GDP-L-fucose + lc4Cer => GDP + H+ + IV2Fuc-Lc4Cer | cytosol | 2.4.1.69 | FUT1 or FUT2 | - Closed in the default model.
MAR00867 | IV2Fuc-Lc4Cer + UDP-N-acetyl-D-galactosamine => H+ + type I A glycolipid + UDP | cytosol | 2.4.1.40 | ABO | - Closed in the default model.
MAR00870 | GDP-L-fucose + type I A glycolipid => fucacgalfucgalacglcgalgluside heparan sulfate + GDP + H+ | cytosol | 2.4.1.65 | FUT5 or FUT6 or FUT3 | - Closed in the default model.
MAR00868 | IV2Fuc-Lc4Cer + UDP-galactose => H+ + type I B glycolipid + UDP | cytosol | 2.4.1.37 | ABO | - Closed in the default model.
MAR00865 | lc4Cer + UDP-galactose => G00038 + H+ + UDP | cytosol | 2.4.1.87 | GBGT1 | - Closed in the default model.
MAR00866 | G00038 + GDP-L-fucose => GDP + H+ + type I B glycolipid | cytosol | 2.4.1.69 | FUT1 or FUT2 | - Closed in the default model.
MAR00875 | lc3Cer + UDP-galactose => H+ + paragloboside + UDP | cytosol | 2.4.1.- | B4GALT1 or B4GALT2 or B4GALT4 or B4GALT3 | -
MAR00876 | CMP-N-acetylneuraminate + paragloboside => CMP + H+ + sialyl-3-paragloboside | cytosol | 2.4.99.10 | ST3GAL6 | -
MAR00877 | CMP-N-acetylneuraminate + sialyl-3-paragloboside => 3,8-LD1 + CMP + H+ | cytosol | 2.4.99.8 | ST8SIA1 | -
MAR00878 | GDP-L-fucose + sialyl-3-paragloboside => GDP + H+ + IV3NeuAc,III3Fuc-nLc4Cer | cytosol | 2.4.1.152, 2.4.1.- | FUT9 or FUT7 or FUT4 | - Closed in the default model.
MAR00883 | GDP-L-fucose + paragloboside => GDP + H+ + IV2Fuc-nLc4Cer | cytosol | 2.4.1.69 | FUT1 or FUT2 | - Closed in the default model.
MAR00884 | IV2Fuc-nLc4Cer + UDP-N-acetyl-D-galactosamine => H+ + type II A antigen + UDP | cytosol | 2.4.1.40 | ABO | - Closed in the default model.
MAR00885 | type II A antigen + UDP-galactose => G00057 + H+ + UDP | cytosol | 2.4.1.- | - | - Closed in the default model.
MAR00886 | G00057 + GDP-L-fucose => GDP + H+ + type III H glycolipid | cytosol | 2.4.1.69 | FUT1 or FUT2 | - Closed in the default model.
MAR00887 | type III H glycolipid + UDP-N-acetyl-D-galactosamine => H+ + type III A glycolipid + UDP | cytosol | 2.4.1.40 | ABO | - Closed in the default model.
MAR00889 | paragloboside + UDP-N-acetylglucosamine => H+ + nLc5Cer + UDP | cytosol | 2.4.1.149, 2.4.1.- | B3GNT2 or B4GAT1 or B3GNT4 or B3GNT3 | -
MAR00890 | nLc5Cer + UDP-galactose => H+ + nLc6Cer + UDP | cytosol | 2.4.1.- | B4GALT1 or B4GALT2 or B4GALT4 or B4GALT3 | -
MAR00891 | nLc6Cer + UDP-N-acetylglucosamine => H+ + nLc7Cer + UDP | cytosol | 2.4.1.149, 2.4.1.- | B3GNT2 or B4GAT1 or B3GNT4 or B3GNT3 | - Closed in the default model.
MAR00892 | nLc7Cer + UDP-galactose => H+ + nLc8Cer + UDP | cytosol | 2.4.1.- | B3GNT3 | - Closed in the default model.
MAR00893 | GDP-L-fucose + nLc8Cer => G00084 + GDP + H+ | cytosol | 2.4.1.152, 2.4.1.65, 2.4.1.- | FUT5 or FUT6 or FUT3 or FUT9 or FUT4 | - Closed in the default model.
MAR00894 | G00084 + GDP-L-fucose => G00085 + GDP + H+ | cytosol | 2.4.1.152, 2.4.1.65, 2.4.1.- | FUT5 or FUT6 or FUT3 or FUT9 or FUT4 | - Closed in the default model.
MAR00895 | G00085 + GDP-L-fucose => G00086 + GDP + H+ | cytosol | 2.4.1.152, 2.4.1.65, 2.4.1.- | FUT5 or FUT6 or FUT3 or FUT9 or FUT4 | - Closed in the default model.
MAR00898 | GDP-L-fucose + nLc6Cer => GDP + H+ + VI2Fuc-nLc6 | cytosol | 2.4.1.69 | FUT1 or FUT2 | -
MAR00899 | GDP-L-fucose + VI2Fuc-nLc6 => G00081 + GDP + H+ | cytosol | 2.4.1.152, 2.4.1.65, 2.4.1.- | FUT5 or FUT6 or FUT3 or FUT9 or FUT4 | -
MAR00900 | G00081 + GDP-L-fucose => G00082 + GDP + H+ | cytosol | 2.4.1.152, 2.4.1.65, 2.4.1.- | FUT5 or FUT6 or FUT3 or FUT9 or FUT4 | -
MAR00901 | UDP-galactose + VI2Fuc-nLc6 => G00083 + H+ + UDP | cytosol | 2.4.1.37 | ABO | - Closed in the default model.
MAR00902 | UDP-N-acetyl-D-galactosamine + VI2Fuc-nLc6 => G00072 + H+ + UDP | cytosol | 2.4.1.40 | ABO | - Closed in the default model.
MAR00903 | G00072 + UDP-galactose => G00073 + H+ + UDP | cytosol | 2.4.1.- | - | - Closed in the default model.
MAR00904 | G00073 + GDP-L-fucose => G00074 + GDP + H+ | cytosol | 2.4.1.69 | FUT1 or FUT2 | - Closed in the default model.
MAR00905 | G00074 + UDP-N-acetyl-D-galactosamine => H+ + type IIIAb + UDP | cytosol | 2.4.1.40 | ABO | - Closed in the default model.
MAR00906 | nLc6Cer + UDP-N-acetylglucosamine => G00077 + H+ + UDP | cytosol | 2.4.1.150 | GCNT2 | - Closed in the default model.
MAR00907 | G00077 + UDP-galactose => H+ + iso-nLc8Cer + UDP | cytosol | 2.4.1.- | - | - Closed in the default model.
MAR00908 | GDP-L-fucose + iso-nLc8Cer => GDP + H+ + monofucosyllactoisooctaosylceramide | cytosol | 2.4.1.69 | FUT1 or FUT2 | - Closed in the default model.
MAR00909 | GDP-L-fucose + monofucosyllactoisooctaosylceramide => G00079 + GDP + H+ | cytosol | 2.4.1.69 | FUT1 or FUT2 | - Closed in the default model.
MAR00910 | CMP-N-acetylneuraminate + nLc6Cer => CMP + H+ + VI3NeuAc-nLc6Cer | cytosol | 2.4.99.10 | ST3GAL6 | - Closed in the default model.
MAR00911 | GDP-L-fucose + nLc6Cer => GDP + H+ + III3Fuc-nLc6Cer | cytosol | 2.4.1.152, 2.4.1.65, 2.4.1.- | FUT5 or FUT6 or FUT3 or FUT9 or FUT4 | - Closed in the default model.
MAR00873 | G00040 + GDP + H+ => GDP-L-fucose + type I B glycolipid | cytosol | 2.4.1.65 | FUT5 or FUT6 or FUT3 | - Closed in the default model.
MAR00912 | sphingosine + UDP-galactose <=> H+ + psychosine + UDP | cytosol | 2.4.1.23 | - | -

Genes: B3GNT5, B3GALT2, B3GALT1, B3GALT5, FUT1, FUT2, GBGT1, ABO, FUT5, FUT6, FUT3, B4GALT1, B4GALT2, B4GALT4, B4GALT3, ST3GAL6, ST8SIA1, FUT9, FUT7, FUT4, B3GNT2, B4GAT1, B3GNT4, B3GNT3, GCNT2